KBase model GCF_000184745.1: Peptidoglycan biosynthesis
Organism: Variovorax paradoxus EPS
7 reactions and 4 genes.
The model file names no subsystems; reactions are grouped by the subsystem or pathway that their identifiers have in BiGG, VMH, KEGG or MetaCyc, so a group may be only a fragment of its pathway.

reaction | equation | compartment | EC | gene rule | PMID
Undecaprenyl-diphosphate phosphohydrolase | H2O + Bactoprenyl diphosphate => Phosphate + 2 H+ + Undecaprenylphosphate | cytosol | 3.6.1.27 | VARPA_RS20675 | -
UDPMurAc(oyl-L-Ala-D-gamma-Glu-L-Lys-D-Ala-D-Ala):undecaprenyl-phosphate phospho-N-acetylmuramoyl-pentapeptide-transferase | Undecaprenylphosphate + UDPMurAc(oyl-L-Ala-D-gamma-Glu-L-Lys-D-Ala-D-Ala) <=> UMP + MurAc(oyl-L-Ala-D-gamma-Glu-L-Lys-D-Ala-D-Ala)-diphospho- undecaprenol | cytosol | 2.7.8.13 | VARPA_RS04870 | -
UDP-N-acetylmuramoyl-L-alanyl-gamma-D-glutamyl-meso-2,6-diaminopimeloyl-D-alanyl-D-alanine:undecaprenyl-phosphate phospho-N-acetylmuramoyl-pentapeptide-transferase | Undecaprenylphosphate + UDP-N-acetylmuramoyl-L-alanyl-D-glutamyl-6-carboxy-L-lysyl-D-alanyl- D-alanine <=> UMP + Undecaprenyl-diphospho-N-acetylmuramoyl-L-alanyl-D-glutamyl-meso-2-6-diaminopimeloyl-D-alanyl-D-alanine | cytosol | 2.7.8.13 | VARPA_RS04870 | -
UDP-N-acetyl-D-glucosamine:undecaprenyl-diphospho-N-acetylmuramoyl-L-alanyl-gamma-D-glutamyl-meso-2,6-diaminopimeloyl-D-alanyl-D-alanine 4-beta-N-acetylglucosaminlytransferase | UDP-N-acetylglucosamine + Undecaprenyl-diphospho-N-acetylmuramoyl-L-alanyl-D-glutamyl-meso-2-6-diaminopimeloyl-D-alanyl-D-alanine <=> UDP + Undecaprenyl-diphospho-N-acetylmuramoyl--N-acetylglucosamine-L-ala-D-glu-meso-2-6-diaminopimeloyl-D-ala-D-ala | cytosol | 2.4.1.227 | VARPA_RS04885 | -
Undecaprenyl-diphospho-N-acetylmuramoyl-(N-acetylglucosamine)- | ATP + NH3 + Undecaprenyl-diphospho-N-acetylmuramoyl--N-acetylglucosamine-L-ala-D-glu-meso-2-6-diaminopimeloyl-D-ala-D-ala => ADP + Phosphate + H+ + Undecaprenyl-diphospho-N-acetylmuramoyl-(N-acetylglucosamine)-L-alanyl-D-glutaminyl-meso-2,6-diaminopimeloyl-D-alanyl-D-alanine | cytosol | 6.3.1.2 | VARPA_RS09015 | -
UDP-N-acetyl-D-glucosamine:N-acetyl-alpha-D-muramyl(oyl-L-Ala-gamma-D-Glu-L-Lys-D-Ala-D-Ala)-diphosphoundecaprenol 4-beta-N-acetylglucosaminlytransferase | UDP-N-acetylglucosamine + MurAc(oyl-L-Ala-D-gamma-Glu-L-Lys-D-Ala-D-Ala)-diphospho- undecaprenol <=> UDP + Undecaprenyl-diphospho-N-acetylmuramoyl-(N-acetylglucosamine)-L-alanyl-gamma-D-glutamyl-L-lysyl-D-alanyl-D-alanine | cytosol | 2.4.1.227 | VARPA_RS04885 | -
Undecaprenyl-diphospho-N-acetylmuramoyl-(N-acetylglucosamine)-L-alanyl-gamma-D-glutamyl-L-lysyl-D-alanyl-D-alanine:ammonia ligase (ADP-forming) | ATP + NH3 + Undecaprenyl-diphospho-N-acetylmuramoyl-(N-acetylglucosamine)-L-alanyl-gamma-D-glutamyl-L-lysyl-D-alanyl-D-alanine => ADP + Phosphate + H+ + Undecaprenyl-diphospho-N-acetylmuramoyl-(N-acetylglucosamine)-L-alanyl-D-isoglutaminyl-L-lysyl-D-alanyl-D-alanine | cytosol | 6.3.5.- | VARPA_RS09015 | -